490.6 (emmamglass/Bacterial_Pathogens_GENRE_Database): Pentose and glucuronate interconversions
Organism: Neisseria sicca
3 reactions and 3 genes.
The model file names no subsystems; reactions are grouped by the subsystem or pathway that their identifiers have in BiGG, VMH, KEGG or MetaCyc, so a group may be only a fragment of its pathway.
Identifiers like sbu:SpiBuddy_3010 are KEGG genes, often of other species, which seem to stand in for this genome's matching genes.

- D-Altronate + NAD <=> D-Tagaturonate + NADH + H+ in the cytosol. D-Altronate:NAD+ 3-oxidoreductase (EC 1.1.1.58), encoded by sbu:SpiBuddy_3010.
- 2,5-Dioxopentanoate + H2O + NADP <=> NADPH + 2-Oxoglutarate + 2 H+ in the cytosol. 2,5-dioxopentanoate:NADP+ 5-oxidoreductase (EC 1.2.1.26, 1.2.1.3), encoded by nsi:A6J88_06175.
- UTP + Glucose-1-phosphate <=> PPi + UDP-glucose in the cytosol. GALU (EC 2.7.7.9), encoded by nsi:A6J88_12985.